One subsystem of AGORA2 Escherichia coli KTE143, a genome-scale metabolic model of Escherichia coli KTE143, version 2.01: 3 reactions and 1 gene.

reaction | equation | compartment | EC | gene rule | PMID
3-fluorocyclohexadiene-cis,cis-1,2-diol-1-carboxylate:NAD+oxidoreductase (decarboxylating) | 3-Fluorocyclohexadiene-cis,cis-1,2-diol-1-carboxylate + NAD+ -> 3-Fluorocatechol + CO2 + NADH | cytosol | - | WP_000347633.1 | -
4-fluorocyclohexadiene-cis,cis-1,2-diol-1-carboxylate:NAD+oxidoreductase (decarboxylating) | 4-Fluorocyclohexadiene-cis,cis-1,2-diol-1-carboxylate + NAD+ <-> 4-Fluorocatechol + CO2 + NADH | cytosol | - | WP_000347633.1 | -
5-Fluorocyclohexadiene-cis,cis-1,2-diol-1-carboxylate:NAD+oxidoreductase (decarboxylating) | 5-Fluorocyclohexadiene-cis,cis-1,2-diol-1-carboxylate + NAD+ <-> 4-Fluorocatechol + CO2 + NADH | cytosol | - | WP_000347633.1 | -

Subsystem: Fluorobenzoate degradation